One subsystem of Path2Models BMID000000141311, a genome-scale metabolic model of Treponema pallidum subsp. pallidum (strain SS14): 2 reactions and 2 genes.
The model assigns no subsystems; reactions are grouped by the KEGG pathway of their KEGG reaction, so a group may be only a fragment of its pathway. Arrows are two-way because the pipeline did not curate directions.

- H(+) + UDP-N-acetylmuramoyl-L-alanyl-D-glutamyl-6-carboxy-L-lysyl-D-alanyl-D-alanine + ADP + phosphate <=> UDP-N-acetylmuramoyl-L-alanyl-D-gamma-glutamyl-meso-2,6-diaminoheptanedioate(4-) + ATP + D-alanyl-D-alanine in the intracellular. UDP-N-acetylmuramoyl-L-alanyl-D-glutamyl-meso-2,6-diaminoheptanedioate:D-alanyl-D-alanine ligase(ADP-forming) (EC 6.3.2.10, 6.3.2.15), encoded by TPASS_0386.
- H(+) + UDP-N-acetylmuramoyl-L-alanyl-D-gamma-glutamyl-meso-2,6-diaminoheptanedioate(4-) + ADP + phosphate <=> ATP + meso-2,6-diaminopimelic acid dizwitterion + UDP-N-acetylmuramoyl-L-alanyl-D-glutamate(4-) in the intracellular. UDP-N-acetylmuramoyl-L-alanyl-D-glutamate:(L)-meso-2,6-diaminoheptanedioate gamma-ligase (ADP-forming) (EC 6.3.2.13), encoded by TPASS_0933.

Subsystem: Lysine biosynthesis